Cardiolipin Biosynthesis CL(14:0/18:2(9Z,12Z)/18:2(9Z,12Z)/20:3(8Z,11Z,14Z)) (SMP0083195, PW084213)

Organism: Caenorhabditis elegans
Category: Metabolic

Reactions and transport:
1. NADH + Dihydroxyacetone phosphate + Hydrogen Ion => NAD + Glycerol 3-phosphate; enzyme: Glycerol-3-phosphate dehydrogenase [NAD(+)], cytoplasmic (gpdh-2)
2. Tetradecanoyl-CoA + Glycerol 3-phosphate => Coenzyme A + LPA(14:0/0:0); enzyme: Probable glycerol-3-phosphate acyltransferase, mitochondrial (acl-6)
3. Linoleoyl-CoA + LPA(14:0/0:0) => Coenzyme A + PA(14:0/18:2(9Z,12Z)); enzyme: Putative 1-acyl-sn-glycerol-3-phosphate acyltransferase acl-1 (acl-1)
4. Transport: PA(14:0/18:2(9Z,12Z)) [Mitochondrial Outer Membrane] => PA(14:0/18:2(9Z,12Z)) [Mitochondrial Inner Membrane]
5. Cytidine triphosphate + PA(14:0/18:2(9Z,12Z)) => CDP-DG(14:0/18:2(9Z,12Z)) + Pyrophosphate; enzyme: Phosphatidate cytidylyltransferase (cdgs-1); EC 2.7.7.41
6. CDP-DG(14:0/18:2(9Z,12Z)) + Glycerol 3-phosphate => PGP(14:0/18:2(9Z,12Z)) + Cytidine monophosphate; enzyme: CDP-diacylglycerol--glycerol-3-phosphate 3-phosphatidyltransferase (pgs-1); EC 2.7.8.5
7. PGP(14:0/18:2(9Z,12Z)) + Water => PG(14:0/18:2(9Z,12Z)) + Phosphate; enzyme: Uncharacterized protein (F13D11.3)
8. PG(14:0/18:2(9Z,12Z)) + CDP-DG(18:2(9Z,12Z)/20:3(8Z,11Z,14Z)) => Cytidine monophosphate + CL(14:0/18:2(9Z,12Z)/18:2(9Z,12Z)/20:3(8Z,11Z,14Z)); enzyme: Probable cardiolipin synthase (CMP-forming) (crls-1)

Linked pathways:
Glycolysis via Dihydroxyacetone phosphate

Proteins:
Probable glycerol-3-phosphate dehydrogenase 2 (gpdh-2, P34517); Probable cardiolipin synthase (CMP-forming) (crls-1, O01916); Uncharacterized protein (F13D11.3, Q19388); CDP-diacylglycerol--glycerol-3-phosphate 3-phosphatidyltransferase (pgs-1, Q9BL79); Phosphatidate cytidylyltransferase (cdgs-1, P53439); Putative 1-acyl-sn-glycerol-3-phosphate acyltransferase acl-1 (acl-1, Q93841); Probable glycerol-3-phosphate acyltransferase, mitochondrial (acl-6, Q22949)

Metabolites:
CDP-DG(14:0/18:2(9Z,12Z)); CDP-DG(18:2(9Z,12Z)/20:3(8Z,11Z,14Z)); CL(14:0/18:2(9Z,12Z)/18:2(9Z,12Z)/20:3(8Z,11Z,14Z)); Coenzyme A; Cytidine monophosphate; Cytidine triphosphate; Dihydroxyacetone phosphate; Glycerol 3-phosphate; Hydrogen Ion; LPA(14:0/0:0); Linoleoyl-CoA; NAD; NADH; PA(14:0/18:2(9Z,12Z)); PG(14:0/18:2(9Z,12Z)); PGP(14:0/18:2(9Z,12Z)); Phosphate; Pyrophosphate; Tetradecanoyl-CoA; Water

Description:
Cardiolipin (CL) is an important component of the inner mitochondrial membrane where it constitutes about 20% of the total lipid composition. It is essential for the optimal function of numerous enzymes that are involved in mitochondrial energy metabolism (Wikipedia). Cardiolipin biosynthesis occurs mainly in the mitochondria, but there also exists an alternative synthesis route for CDP-diacylglycerol that takes place in the endoplasmic reticulum. This second route may supplement this pathway. All membrane-localized enzymes are coloured dark green in the image. First, dihydroxyacetone phosphate (or glycerone phosphate) from glycolysis is used by the cytosolic enzyme glycerol-3-phosphate dehydrogenase [NAD(+)] to synthesize sn-glycerol 3-phosphate. Second, the mitochondrial outer membrane enzyme glycerol-3-phosphate acyltransferase esterifies an acyl-group to the sn-1 position of sn-glycerol 3-phosphate to form 1-acyl-sn-glycerol 3-phosphate (lysophosphatidic acid or LPA). Third, the enzyme 1-acyl-sn-glycerol-3-phosphate acyltransferase converts LPA into phosphatidic acid (PA or 1,2-diacyl-sn-glycerol 3-phosphate) by esterifying an acyl-group to the sn-2 position of the glycerol backbone. PA is then transferred to the inner mitochondrial membrane to continue cardiolipin synthesis. Fourth, magnesium-dependent phosphatidate cytidylyltransferase catalyzes the conversion of PA into CDP-diacylglycerol. Fifth, CDP-diacylglycerol--glycerol-3-phosphate 3-phosphatidyltransferase synthesizes phosphatidylglycerophosphate (PGP). Sixth, phosphatidylglycerophosphatase and protein-tyrosine phosphatase dephosphorylates PGP to form phosphatidylglycerol (PG). Last, cardiolipin synthase catalyzes the synthesis of cardiolipin by transferring a phosphatidyl group from a second CDP-diacylglycerol to PG.

References:
PMID 22409430, PMID 28978773, PMID 26121959